USDA110_model (diCenzo-Lab/011_2023_Soybean_FBA): bja00500
Organism: an organism or community that the file does not name
9 reactions and 7 genes.

reaction | equation | compartment | EC | gene rule | PMID
DGGHL: cellobiose glucohydrolase | H2O + Cellobiose => 2 beta-D-Glucos | cytoplasm | 3.2.1.21 | bll6177 or blr1365 or blr4657 | -
FFSD: sucrose-6F-phosphate phosphohydrolase | H2O + Sucrose 6'-phosphate => Phosphate + Sucrose | cytoplasm | 3.1.3.24 | - | -
SAGH: sucrose alpha-glucohydrolase | H2O + Sucrose => beta-D-Fructose + alpha-D-Glucose | cytoplasm | 3.2.1.20 | blr0901 | -
MALT: maltose glucohydrolase | H2O + Maltose => 2 alpha-D-Glucose | cytoplasm | 3.2.1.20 | blr0901 | -
TRE6PS: UDPglucose:D-glucose-6-phosphate 1-alpha-D-glucosyltransferase | alpha-D-Glucose 6-phosphat + UDPglucose <=> 2 H+ + UDP + alpha,alpha'-Trehalose 6-phosphate | cytoplasm | 2.4.1.15 | bll0322 | -
TRE6PP: Trehalose-6-phosphate phosphohydrolase | H2O + alpha,alpha'-Trehalose 6-phosphate => Phosphate + Trehalose | cytoplasm | 3.1.3.12 | bll0323 | -
TREHS: Maltose alpha-D-glucosylmutase | Maltose <=> Trehalose | cytoplasm | 5.4.99.16 | blr6767 | -
DIMBOA: D-Glucoside glucohydrolase | H2O + D-Glucosid => alpha-D-Glucose + RO | cytoplasm | 3.2.1.21 | bll6177 or blr1365 or blr4657 | -
UDPGGT: UDP-glucose:beta-D-glucosyltransferase (acceptor-unspecific) | RO + UDPglucose => H+ + D-Glucosid + UDP | cytoplasm | 2.4.1.35 | - | -

Genes: bll6177, blr1365, blr4657, blr0901, bll0323, bll0322, blr6767